Pathway: Carbon fixation pathways in prokaryotes - Rhodococcus sp. B7740
KEGG pathway rhb00720
Organism: Rhodococcus sp. B7740 (Prokaryotes > Bacteria > Actinomycetota > Rhodococcus)
The steps and any description are KEGG's general ones. This genome's genes are matched to them by orthology.
Class: Metabolism > Energy metabolism

Carbon fixation is an important pathway for autotrophs living in various environments. Plants and cyanobacteria fix CO2 as organic compounds using solar energy mainly by the reductive pentose phosphate cycle (also called Calvin cycle, Calvin-Benson cycle, or Calvin-Benson-Bassham cycle). There are, at least, five additional carbon fixation pathways known to exist in autotrophic bacteria and archaea, which differ in reducing compounds, energy source, and oxygen sensitivity of enzymes. (i) The reductive citric acid cycle (Arnon-Buchanan cycle) is found in microaerophiles and anaerobes, such as green sulfur bacteria. In one complete turn of this cycle, four molecules of CO2 are fixed by the enzymes that are sensitive to oxygen, resulting in the production of one molecule of oxaloacetate, which is itself an intermediate of the cycle. (ii) The reductive acetyl-CoA pathway (Wood-Ljungdahl pathway) is found in strictly anaerobic bacteria and archaea (Proteobacteria, Planctomycetes, Spirochaetes, and Euryarchaeota), some of which are methane-forming. A bifunctional enzyme, carbon monoxide dehydrogenase/acetyl-CoA synthase, catalyzes the reactions from CO2 to CO and from CO2 to a methyl group, and then to generate acetyl-CoA. (iii) The 3-hydroxypropionate bicycle is found in some green non-sulphur bacteria of the family Chloroflexaceae. In one complete turn of this bicycle, three molecules of bicarbonate are converted into one molecule of pyruvate. In addition, this bicycle provides the secondary benefit of useful intermediates for biosynthesis: acetyl-CoA, glyoxylate, and succinyl-CoA. (iv) The hydroxypropionate-hydroxybutyrate cycle is found in aerobic Crenarchaeota, Acidianus, Metallosphaera, and Sulfolobales. Some of the intermediates and the carboxylation reactions are the same as in the 3-hydroxypropionate bicycle. One complete turn of this cycle generates two molecules of acetyl-CoA, one of which is reutilized in the the cycle and the other is removed for cell material biosynthesis. (v) The dicarboxylate-hydroxybutyrate cycle was named after its intermediates: succinate (a kind of dicarboxylate) and hydroxybutyrate. This cycle has been found only in Ignicoccus hospitals, a strictly anaerobic hyperthermophilic archaea. Recent genome study suggests that this cycle may exist in Desulfurococcales (to which Ignicoccus belongs) and Thermoproteales (a taxon close to the origin of archaea). The first half of the cycle, from acetyl-CoA to succinate-CoA, corresponds to the reductive citric acid cycle and the latter half of the cycle, from succinate-CoA to two molecules of acetyl-CoA, corresponds to the hydroxypropionate-hydroxybutyrate cycle.

## Phosphate acetyltransferase-acetate kinase pathway, acetyl-CoA => acetate (module M00579, complete in this genome)
Step 1: Acetyl-CoA <=> Acetyl phosphate. Acetyl-CoA + Orthophosphate <=> CoA + Acetyl phosphate (R00230, EC 2.3.1.8). Catalysed by phosphate acetyltransferase: NY08_4551.
Step 2: Acetyl phosphate <=> Acetate. ATP + Acetate <=> ADP + Acetyl phosphate (R00315, EC 2.7.2.1). Catalysed by acetate kinase: NY08_4552.

## Reductive citrate cycle (Arnon-Buchanan cycle) (module M00173, partly present)
Step 1: Acetyl-CoA => Pyruvate. Reaction R01196 or R10866. No gene is listed for this step.
Step 2: Pyruvate => Phosphoenolpyruvate. Reaction R00199 or R00206. No gene is listed for this step.
Step 3: Phosphoenolpyruvate => Oxaloacetate. Orthophosphate + Oxaloacetate <=> H2O + Phosphoenolpyruvate + CO2 (R00345, EC 4.1.1.31). Catalysed by phosphoenolpyruvate carboxylase: NY08_1103.
  Alternative to steps 2-3: Pyruvate => Oxaloacetate. ATP + Pyruvate + HCO3- <=> ADP + Orthophosphate + Oxaloacetate (R00344, EC 6.4.1.1). Catalysed by pyruvate carboxylase: NY08_1474.
Step 4: Oxaloacetate => (S)-Malate. (S)-Malate + NAD+ <=> Oxaloacetate + NADH + H+ (R00342, EC 1.1.1.37). Catalysed by malate dehydrogenase: NY08_2253.
Step 5: (S)-Malate <=> Fumarate. (S)-Malate <=> Fumarate + H2O (R01082, EC 4.2.1.2). Catalysed by fumarate hydratase, class II: NY08_4958.
Step 6: Fumarate <=> Succinate. Quinone + Succinate <=> Hydroquinone + Fumarate (R02164, EC 1.3.5.1). Catalysed by succinate dehydrogenase flavoprotein subunit: NY08_1775; succinate dehydrogenase iron-sulfur subunit: NY08_1776; succinate dehydrogenase cytochrome b subunit: NY08_1773; succinate dehydrogenase membrane anchor subunit: NY08_1774.
Step 7: Succinate => Succinyl-CoA. ATP + Succinate + CoA <=> ADP + Orthophosphate + Succinyl-CoA (R00405, EC 6.2.1.5). Catalysed by succinyl-CoA synthetase alpha subunit: NY08_2422; succinyl-CoA synthetase beta subunit: NY08_2423.
Step 8: Succinyl-CoA => 2-Oxoglutarate. Reaction R01197. No gene is listed for this step.
Step 9: 2-Oxoglutarate => Isocitrate. Isocitrate + NADP+ <=> 2-Oxoglutarate + CO2 + NADPH + H+ (R00267, EC 1.1.1.42). Catalysed by isocitrate dehydrogenase: NY08_5212.
Step 10: Isocitrate => cis-Aconitate. Isocitrate <=> cis-Aconitate + H2O (R01900, EC 4.2.1.3). Catalysed by aconitate hydratase: NY08_1074.
Step 11: cis-Aconitate => Citrate. Citrate <=> cis-Aconitate + H2O (R01325, EC 4.2.1.3). Catalysed by aconitate hydratase: NY08_1074.
Step 12: Citrate => (3S)-Citryl-CoA. Reaction R01322. No gene is listed for this step.
Step 13: (3S)-Citryl-CoA => Oxaloacetate + Acetyl-CoA. Reaction R00354. No gene is listed for this step.

## Further reactions
  Acetyl-CoA => Malonyl-CoA. ATP + Acetyl-CoA + HCO3- <=> ADP + Orthophosphate + Malonyl-CoA (R00742, EC 6.4.1.2). Catalysed by acetyl-CoA carboxylase biotin carboxyl carrier protein: NY08_1652.
  (S)-Methylmalonyl-CoA => (R)-Methylmalonyl-CoA. (R)-Methylmalonyl-CoA <=> (S)-Methylmalonyl-CoA (R02765, EC 5.1.99.1). Catalysed by methylmalonyl-CoA/ethylmalonyl-CoA epimerase: NY08_275.
  (R)-Methylmalonyl-CoA <=> Succinyl-CoA (R00833, EC 5.4.99.2). Catalysed by methylmalonyl-CoA mutase: NY08_1056, NY08_1057.
  Acetoacetyl-CoA => Acetyl-CoA. 2 Acetyl-CoA <=> CoA + Acetoacetyl-CoA (R00238, EC 2.3.1.9). Catalysed by acetyl-CoA C-acetyltransferase: NY08_1980, NY08_2152, NY08_2272, NY08_276, NY08_3188, NY08_390, NY08_3981, NY08_4017, NY08_4177, NY08_4895.
  10-Formyltetrahydrofolate => 5,10-Methenyltetrahydrofolate. 5,10-Methenyltetrahydrofolate + H2O <=> 10-Formyltetrahydrofolate + H+ (R01655, EC 3.5.4.9). Catalysed by methylenetetrahydrofolate dehydrogenase (NADP+) / methenyltetrahydrofolate cyclohydrolase: NY08_1801.
  5,10-Methenyltetrahydrofolate => 5,10-Methylenetetrahydrofolate. 5,10-Methylenetetrahydrofolate + NADP+ <=> 5,10-Methenyltetrahydrofolate + NADPH (R01220, EC 1.5.1.5). Catalysed by methylenetetrahydrofolate dehydrogenase (NADP+) / methenyltetrahydrofolate cyclohydrolase: NY08_1801.
  5,10-Methylenetetrahydrofolate => 5-Methyltetrahydrofolate. 5-Methyltetrahydrofolate + NAD+ <=> 5,10-Methylenetetrahydrofolate + NADH + H+ (R07168, EC 1.5.1.54). Catalysed by methylenetetrahydrofolate reductase (NADH): NY08_685.
  Acetate => Acetyl-CoA. ATP + Acetate + CoA <=> AMP + Diphosphate + Acetyl-CoA (R00235, EC 6.2.1.1). Catalysed by acetyl-CoA synthetase: NY08_3246, NY08_4276.

## Compounds on the reference map, across all species
CO2; Pyruvate; Acetyl-CoA; 2-Oxoglutarate; Acetate; Oxaloacetate; Succinate; Glyoxylate; Formate; Phosphoenolpyruvate; Malonyl-CoA; Succinyl-CoA; Propanoyl-CoA; Tetrahydrofolate; Fumarate; 5,10-Methylenetetrahydrofolate; (S)-Malate; Citrate; 3-Oxopropanoate; Acetyl phosphate; Succinate semialdehyde; 10-Formyltetrahydrofolate; CO; HCO3-; Isocitrate; Acetoacetyl-CoA; cis-Aconitate; 5-Methyltetrahydrofolate; 5,10-Methenyltetrahydrofolate; (3S)-Citryl-CoA; (S)-Methylmalonyl-CoA; Crotonoyl-CoA; Propenoyl-CoA; 4-Hydroxybutanoic acid; (3S)-Citramalyl-CoA; 3-Hydroxypropanoate; (S)-3-Hydroxybutanoyl-CoA; (R)-Methylmalonyl-CoA; L-Malyl-CoA; 3-Hydroxypropionyl-CoA; L-erythro-3-Methylmalyl-CoA; 2-Methylfumaryl-CoA; 4-Hydroxybutyryl-CoA; 3-Methylfumaryl-CoA

## Modules complete in this genome
  Phosphate acetyltransferase-acetate kinase pathway, acetyl-CoA => acetate (M00579)

## Related pathways
  Carbon fixation by Calvin cycle
